AGORA 1.03 Streptococcus australis ATCC 700641: Transport, extracellular
Organism: Streptococcus australis ATCC 700641
152 reactions and 84 genes.

1. 2-Demethylmenaquinone 8 uptake via ABC transporter (2DMMQ8abc)
   2-Demethylmenaquinone 8 [extracellular space] + ATP [cytosol] + H2O [cytosol] -> 2-Demethylmenaquinone 8 [cytosol] + ADP [cytosol] + H+ [cytosol] + phosphate [cytosol]

2. 2-Oxobutanoate transport via proton symport, reversible (2OBUTt2r)
   2-Oxobutanoate [extracellular space] + H+ [extracellular space] <-> 2-Oxobutanoate [cytosol] + H+ [cytosol]

3. L-Dopa transport in via proton symport (34DHPHEt2)
   L-dopa [extracellular space] + H+ [extracellular space] -> L-dopa [cytosol] + H+ [cytosol]

4. L-Dopa transport in via proton symport (5HTRPt2)
   5-hydroxy-L-tryptophan [extracellular space] + H+ [extracellular space] -> 5-hydroxy-L-tryptophan [cytosol] + H+ [cytosol]

5. Acetaldehyde Reversible Transport (ACALDt)
   acetaldehyde [extracellular space] <-> acetaldehyde [cytosol]

6. N-Acetyl-D-glucosamine transport via PEP:Pyr PTS (ACGApts)
   N-acetyl-D-glucosamine [extracellular space] + Phosphoenolpyruvate [cytosol] -> N-acetyl-D-glucosamine 6-phosphate(2-) [cytosol] + pyruvate [cytosol]
   Genes: g.3629.peg.211 and unknown genes

7. Acetate Reversible Transport via Proton Symport (ACt2r)
   acetate [extracellular space] + H+ [extracellular space] <-> acetate [cytosol] + H+ [cytosol]

8. adenine transport in via proton symport, reversible (ADEt2r)
   Adenine [extracellular space] + H+ [extracellular space] <-> Adenine [cytosol] + H+ [cytosol]

9. Adenosine Transport Cnt3 (ADNCNT3tc)
   Adenosine [extracellular space] + H+ [extracellular space] <-> Adenosine [cytosol] + H+ [cytosol]

10. L-alanyl-L-aspartate transport via ABC system (ALAASPabc)
   L-alanyl-L-aspartate [extracellular space] + ATP [cytosol] + H2O [cytosol] -> ADP [cytosol] + L-alanyl-L-aspartate [cytosol] + H+ [cytosol] + phosphate [cytosol]
   Genes: g.3629.peg.1457 or g.3629.peg.1218 or (g.3629.peg.1979 or g.3629.peg.1601) or g.3629.peg.1842 or (g.3629.peg.1247 or g.3629.peg.1195 or g.3629.peg.1086 or g.3629.peg.638 or g.3629.peg.778 or g.3629.peg.1591)

11. L-alanyl-L-glutamine transport via ABC system (ALAGLNabc)
   L-alanyl-L-glutamine [extracellular space] + ATP [cytosol] + H2O [cytosol] -> ADP [cytosol] + L-alanyl-L-glutamine [cytosol] + H+ [cytosol] + phosphate [cytosol]
   Genes: g.3629.peg.1457 or g.3629.peg.1218 or (g.3629.peg.1601 or g.3629.peg.1979) or g.3629.peg.1842 or (g.3629.peg.638 or g.3629.peg.778 or g.3629.peg.1591 or g.3629.peg.1195 or g.3629.peg.1247 or g.3629.peg.1086)

12. L-alanyl-L-glutamate transport via ABC system (ALAGLUabc)
   L-alanyl-L-glutamate [extracellular space] + ATP [cytosol] + H2O [cytosol] -> ADP [cytosol] + L-alanyl-L-glutamate [cytosol] + H+ [cytosol] + phosphate [cytosol]
   Genes: g.3629.peg.1457 or g.3629.peg.1218 or (g.3629.peg.1979 or g.3629.peg.1601) or g.3629.peg.1842 or (g.3629.peg.638 or g.3629.peg.778 or g.3629.peg.1591 or g.3629.peg.1195 or g.3629.peg.1247 or g.3629.peg.1086)

13. L-alanylglycine transport via ABC system (ALAGLYabc)
   L-alanylglycine [extracellular space] + ATP [cytosol] + H2O [cytosol] -> ADP [cytosol] + L-alanylglycine [cytosol] + H+ [cytosol] + phosphate [cytosol]
   Genes: g.3629.peg.1457 or g.3629.peg.1218 or (g.3629.peg.1601 or g.3629.peg.1979) or g.3629.peg.1842 or (g.3629.peg.1591 or g.3629.peg.638 or g.3629.peg.778 or g.3629.peg.1086 or g.3629.peg.1195 or g.3629.peg.1247)

14. L-alanyl-L-histidine transport via ABC system (ALAHISabc)
   L-alanyl-L-histidine [extracellular space] + ATP [cytosol] + H2O [cytosol] -> ADP [cytosol] + L-alanyl-L-histidine [cytosol] + H+ [cytosol] + phosphate [cytosol]
   Genes: g.3629.peg.1457 or g.3629.peg.1218 or (g.3629.peg.1979 or g.3629.peg.1601) or g.3629.peg.1842 or (g.3629.peg.638 or g.3629.peg.778 or g.3629.peg.1591 or g.3629.peg.1247 or g.3629.peg.1195 or g.3629.peg.1086)

15. L-alanyl-L-leucine transport via ABC system (ALALEUabc)
   L-alanyl-L-leucine [extracellular space] + ATP [cytosol] + H2O [cytosol] -> ADP [cytosol] + L-alanyl-L-leucine [cytosol] + H+ [cytosol] + phosphate [cytosol]
   Genes: g.3629.peg.1457 or g.3629.peg.1218 or (g.3629.peg.1601 or g.3629.peg.1979) or g.3629.peg.1842 or (g.3629.peg.1591 or g.3629.peg.778 or g.3629.peg.638 or g.3629.peg.1086 or g.3629.peg.1247 or g.3629.peg.1195)

16. L-alanyl-L-threonine transport via ABC system (ALATHRabc)
   L-alanyl-L-threonine [extracellular space] + ATP [cytosol] + H2O [cytosol] -> ADP [cytosol] + L-alanyl-L-threonine [cytosol] + H+ [cytosol] + phosphate [cytosol]
   Genes: g.3629.peg.1457 or g.3629.peg.1218 or (g.3629.peg.1979 or g.3629.peg.1601) or g.3629.peg.1842 or (g.3629.peg.638 or g.3629.peg.778 or g.3629.peg.1591 or g.3629.peg.1195 or g.3629.peg.1247 or g.3629.peg.1086)

17. L-Alanine Reversible Transport via Proton Symport (ALAt2r)
   L-alanine [extracellular space] + H+ [extracellular space] <-> L-alanine [cytosol] + H+ [cytosol]

18. AMP transport in via proton symport, irreversible (AMPt2)
   AMP [extracellular space] + H+ [extracellular space] -> AMP [cytosol] + H+ [cytosol]

19. arbutin transport via PEP:Pyr PTS (ARBTpts)
   Arbutin [extracellular space] + Phosphoenolpyruvate [cytosol] -> Arbutin 6-phosphate [cytosol] + pyruvate [cytosol]
   Genes: unknown genes and g.3629.peg.211 and unknown genes

20. L-arabinose transport via ABC system (ARBabc), EC 3.6.3.17
   L-arabinose [extracellular space] + ATP [cytosol] + H2O [cytosol] -> ADP [cytosol] + L-arabinose [cytosol] + H+ [cytosol] + phosphate [cytosol]
   Genes: (g.3629.peg.1 and (g.3629.peg.908 or g.3629.peg.583) and g.3629.peg.811) or g.3629.peg.179

21. L arginine transport in via proton symport (ARGt2)
   L-argininium(1+) [extracellular space] + H+ [extracellular space] -> L-argininium(1+) [cytosol] + H+ [cytosol]

22. Y+Lat2 Utilized Transport (r1667)
   L-argininium(1+) [extracellular space] + Ornithine [cytosol] <-> L-argininium(1+) [cytosol] + Ornithine [extracellular space]
   Genes: g.3629.peg.652

23. arsenobetaine transport in via proton symport (ARSENBt2)
   Arsenobetaine [extracellular space] + H+ [extracellular space] <-> Arsenobetaine [cytosol] + H+ [cytosol]
   Genes: g.3629.peg.1639

24. L-asparagine reversible transport via proton symport (ASNt2r)
   L-asparagine [extracellular space] + H+ [extracellular space] <-> L-asparagine [cytosol] + H+ [cytosol]

25. L-aspartate reversible transport via proton symport (ASPt2r)
   L-aspartate(1-) [extracellular space] + H+ [extracellular space] <-> L-aspartate(1-) [cytosol] + H+ [cytosol]

26. Biotin transport via ABC system (BTNabc)
   ATP [cytosol] + Biotin [extracellular space] + H2O [cytosol] -> ADP [cytosol] + Biotin [cytosol] + H+ [cytosol] + phosphate [cytosol]
   Genes: g.3629.peg.1920

27. Calcium transport via proton antiport, irreversible (CAt4i)
   calcium(2+) [extracellular space] + H+ [cytosol] -> calcium(2+) [cytosol] + H+ [extracellular space]
   Genes: unknown gene

28. cellobiose transport via PEPPyr PTS (CELBpts)
   cellobiose [extracellular space] + Phosphoenolpyruvate [cytosol] -> 6-Phospho-beta-D-glucosyl-(1,4)-D-glucose [cytosol] + pyruvate [cytosol]
   Genes: (g.3629.peg.361 and g.3629.peg.302) or g.3629.peg.665

29. L-cysteinylglycine transport via ABC system (CGLYabc)
   ATP [cytosol] + L-cysteinylglycine [extracellular space] + H2O [cytosol] -> ADP [cytosol] + L-cysteinylglycine [cytosol] + H+ [cytosol] + phosphate [cytosol]
   Genes: g.3629.peg.1457 or g.3629.peg.1218 or (g.3629.peg.1601 or g.3629.peg.1979) or g.3629.peg.1842 or (g.3629.peg.638 or g.3629.peg.778 or g.3629.peg.1591 or g.3629.peg.1195 or g.3629.peg.1247 or g.3629.peg.1086)

30. CO2 Transporter via Diffusion (CO2t)
   CO2 [extracellular space] <-> CO2 [cytosol]
   Genes: unknown gene

31. cytosine transport in via proton symport (CSNt2)
   cytosine [extracellular space] + H+ [extracellular space] -> cytosine [cytosol] + H+ [cytosol]

32. L-cysteine transport via ABC system (CYSabc), EC 3.6.3.21
   ATP [cytosol] + L-cysteine [extracellular space] + H2O [cytosol] -> ADP [cytosol] + L-cysteine [cytosol] + H+ [cytosol] + phosphate [cytosol]
   Genes: g.3629.peg.608

33. Cytidine Transport in via Proton Symport, Reversible (CYTDt2r)
   Cytidine [extracellular space] + H+ [extracellular space] <-> Cytidine [cytosol] + H+ [cytosol]

34. diacetyl transport out via proton antiport (DACTt3)
   Diacetyl [cytosol] + H+ [extracellular space] -> Diacetyl [extracellular space] + H+ [cytosol]

35. deoxyadenosine transport in via proton symport reversible (DADNt2r)
   2-deoxyadenosine [extracellular space] + H+ [extracellular space] <-> 2-deoxyadenosine [cytosol] + H+ [cytosol]

36. M-diaminopimelic acid ABC transport (DAPabc)
   meso-2,6-Diaminoheptanedioate [extracellular space] + ATP [cytosol] + H2O [cytosol] -> meso-2,6-Diaminoheptanedioate [cytosol] + ADP [cytosol] + H+ [cytosol] + phosphate [cytosol]
   Genes: unknown gene

37. deoxycytidine transport in via proton symport reversible (DCYTt2r)
   Deoxycytidine [extracellular space] + H+ [extracellular space] <-> Deoxycytidine [cytosol] + H+ [cytosol]

38. Deoxyguanosine transport via proton symport reversible (DGSNt2r)
   Deoxyguanosine [extracellular space] + H+ [extracellular space] <-> Deoxyguanosine [cytosol] + H+ [cytosol]

39. Dopamine transport out via proton symport (DOPAt2)
   dopaminium(1+) [cytosol] + H+ [cytosol] -> dopaminium(1+) [extracellular space] + H+ [extracellular space]

40. Ethanolamine transport in via proton symport (ETHAt2)
   etha [extracellular space] + H+ [extracellular space] -> Ethanolamine [cytosol] + H+ [cytosol]
   Genes: g.3629.peg.1318

41. Ethanol Reversible Transport (ETOHt)
   ethanol [extracellular space] <-> ethanol [cytosol]

42. iron (II) transport via ABC system (FE2abc)
   ATP [cytosol] + Fe2+ [extracellular space] + H2O [cytosol] -> ADP [cytosol] + Fe2+ [cytosol] + H+ [cytosol] + phosphate [cytosol]

43. Fe2 NAD oxidoreductase (FE2DH)
   2 Fe2+ + H+ + NAD+ <-> 2 Fe3+ + NADH  (cytosol)
   Genes: g.3629.peg.349

44. iron (III) transport via ABC system (FE3abc), EC 3.6.3.30
   ATP [cytosol] + Fe3+ [extracellular space] + H2O [cytosol] -> ADP [cytosol] + Fe3+ [cytosol] + H+ [cytosol] + phosphate [cytosol]
   Genes: unknown gene

45. iron III transport (FE3t4)
   Fe3+ [extracellular space] -> Fe3+ [cytosol]
   Genes: g.3629.peg.1121 and g.3629.peg.1223

46. Folate transport via proton simport (FOLt)
   Folate [extracellular space] + H+ [extracellular space] <-> Folate [cytosol] + H+ [cytosol]
   Genes: unknown gene

47. formate transport in via proton symport (FORt2r)
   Formate [extracellular space] + H+ [extracellular space] <-> Formate [cytosol] + H+ [cytosol]

48. D-fructose transport via PEP:Pyr PTS (FRUpts)
   D-Fructose [extracellular space] + Phosphoenolpyruvate [cytosol] -> D-Fructose 1-phosphate [cytosol] + pyruvate [cytosol]
   Genes: g.3629.peg.1179 and unknown gene and g.3629.peg.1179 and g.3629.peg.211 and g.3629.peg.1179

49. Galactitol transport via PEP:Pyr PTS (GALTpts)
   galactitol [extracellular space] + Phosphoenolpyruvate [cytosol] -> Galactitol 1-phosphate [cytosol] + pyruvate [cytosol]
   Genes: unknown genes and g.3629.peg.211 and unknown genes

50. D-galactose transport via ABC system (GALabc), EC 3.6.3.17
   ATP [cytosol] + D-Galactose [extracellular space] + H2O [cytosol] -> ADP [cytosol] + D-Galactose [cytosol] + H+ [cytosol] + phosphate [cytosol]

51. D-glucosamine transport via PEP:Pyr PTS (GAMpts)
   D-Glucosamine [extracellular space] + Phosphoenolpyruvate [cytosol] -> D-Glucosamine 6-phosphate [cytosol] + pyruvate [cytosol]
   Genes: unknown gene and g.3629.peg.211

52. Glycoaldehydye reversible transport (GCALDt)
   glycolaldehyde [extracellular space] <-> glycolaldehyde [cytosol]

53. D-glucose transport via ABC system (GLCabc), EC 3.6.3.17
   ATP [cytosol] + D-glucose [extracellular space] + H2O [cytosol] -> ADP [cytosol] + D-glucose [cytosol] + H+ [cytosol] + phosphate [cytosol]
   Genes: (g.3629.peg.1 and (g.3629.peg.908 or g.3629.peg.583) and g.3629.peg.811) or g.3629.peg.179

54. D-glucose transport via PEP:Pyr PTS (GLCpts)
   D-glucose [extracellular space] + Phosphoenolpyruvate [cytosol] -> D-Glucose 6-phosphate [cytosol] + pyruvate [cytosol]
   Genes: (g.3629.peg.211 and unknown genes or (g.3629.peg.202 and g.3629.peg.202)

55. L-glutamine reversible transport via proton symport (GLNt2r)
   L-glutamine [extracellular space] + H+ [extracellular space] <-> L-glutamine [cytosol] + H+ [cytosol]

56. L-glutamate transport via proton symport, reversible (GLUt2r)
   L-glutamate(1-) [extracellular space] + H+ [extracellular space] <-> L-glutamate(1-) [cytosol] + H+ [cytosol]

57. Glycyl-L-asparagine transport via ABC system (GLYASNabc)
   ATP [cytosol] + Glycyl-L-asparagine [extracellular space] + H2O [cytosol] -> ADP [cytosol] + Glycyl-L-asparagine [cytosol] + H+ [cytosol] + phosphate [cytosol]
   Genes: g.3629.peg.1457 or g.3629.peg.1218 or (g.3629.peg.1601 or g.3629.peg.1979) or g.3629.peg.1842 or (g.3629.peg.778 or g.3629.peg.638 or g.3629.peg.1591 or g.3629.peg.1195 or g.3629.peg.1247 or g.3629.peg.1086)

58. Glycyl-L-aspartate transport via ABC system (GLYASPabc)
   ATP [cytosol] + Glycyl-L-aspartate [extracellular space] + H2O [cytosol] -> ADP [cytosol] + Glycyl-L-aspartate [cytosol] + H+ [cytosol] + phosphate [cytosol]
   Genes: g.3629.peg.1457 or g.3629.peg.1218 or (g.3629.peg.1601 or g.3629.peg.1979) or g.3629.peg.1842 or (g.3629.peg.1195 or g.3629.peg.1247 or g.3629.peg.1086 or g.3629.peg.638 or g.3629.peg.778 or g.3629.peg.1591)

59. Glycine betaine transport via ABC system (GLYBabc)
   ATP [cytosol] + glycine betaine [extracellular space] + H2O [cytosol] -> ADP [cytosol] + glycine betaine [cytosol] + H+ [cytosol] + phosphate [cytosol]
   Genes: g.3629.peg.1445 or g.3629.peg.1067

60. Glycine betaine transport via proton symport, reversible (GLYBt2r)
   glycine betaine [extracellular space] + H+ [extracellular space] <-> glycine betaine [cytosol] + H+ [cytosol]
   Genes: g.3629.peg.1639

61. Gly-Cys ABC transporter (GLYCYSabc)
   ATP [cytosol] + Gly-Cys [extracellular space] + H2O [cytosol] -> ADP [cytosol] + Gly-Cys [cytosol] + H+ [cytosol] + phosphate [cytosol]
   Genes: g.3629.peg.1457 or g.3629.peg.1218 or (g.3629.peg.1979 or g.3629.peg.1601) or g.3629.peg.1842 or (g.3629.peg.1195 or g.3629.peg.1247 or g.3629.peg.1086 or g.3629.peg.778 or g.3629.peg.638 or g.3629.peg.1591)

62. Glycerol Transport via Channel (GLYCt)
   Glycerol [cytosol] <-> Glycerol [extracellular space]
   Genes: g.3629.peg.1092 or g.3629.peg.1499

63. Glycyl-L-glutamine transport via ABC system (GLYGLNabc)
   ATP [cytosol] + Glycyl-L-glutamine [extracellular space] + H2O [cytosol] -> ADP [cytosol] + Glycyl-L-glutamine [cytosol] + H+ [cytosol] + phosphate [cytosol]
   Genes: g.3629.peg.1457 or g.3629.peg.1218 or (g.3629.peg.1979 or g.3629.peg.1601) or g.3629.peg.1842 or (g.3629.peg.638 or g.3629.peg.778 or g.3629.peg.1591 or g.3629.peg.1195 or g.3629.peg.1247 or g.3629.peg.1086)

64. Glycyl-L-glutamate transport via ABC system (GLYGLUabc)
   ATP [cytosol] + Glycyl-L-glutamate [extracellular space] + H2O [cytosol] -> ADP [cytosol] + Glycyl-L-glutamate [cytosol] + H+ [cytosol] + phosphate [cytosol]
   Genes: g.3629.peg.1457 or g.3629.peg.1218 or (g.3629.peg.1979 or g.3629.peg.1601) or g.3629.peg.1842 or (g.3629.peg.1086 or g.3629.peg.1247 or g.3629.peg.1195 or g.3629.peg.1591 or g.3629.peg.778 or g.3629.peg.638)

65. Transport of Glycylleucine by the Apical Pept1 Amino Acid Transporters (GLYLEUPEPT1tc)
   Glycylleucine [extracellular space] + H+ [extracellular space] -> Glycylleucine [cytosol] + H+ [cytosol]
   Genes: g.3629.peg.1457 or g.3629.peg.1218 or (g.3629.peg.1979 or g.3629.peg.1601) or g.3629.peg.1842 or (g.3629.peg.1591 or g.3629.peg.778 or g.3629.peg.638 or g.3629.peg.1086 or g.3629.peg.1247 or g.3629.peg.1195)

66. Glycyl-L-methionine transport via ABC system (GLYMETabc)
   ATP [cytosol] + Glycyl-L-methionine [extracellular space] + H2O [cytosol] -> ADP [cytosol] + Glycyl-L-methionine [cytosol] + H+ [cytosol] + phosphate [cytosol]
   Genes: g.3629.peg.1457 or g.3629.peg.1218 or (g.3629.peg.1979 or g.3629.peg.1601) or g.3629.peg.1842 or (g.3629.peg.1086 or g.3629.peg.1247 or g.3629.peg.1195 or g.3629.peg.1591 or g.3629.peg.638 or g.3629.peg.778)

67. Glycyl-L-phenylalanine transport via ABC system (GLYPHEabc)
   ATP [cytosol] + Glycylphenylalanine [extracellular space] + H2O [cytosol] -> ADP [cytosol] + Glycylphenylalanine [cytosol] + H+ [cytosol] + phosphate [cytosol]
   Genes: g.3629.peg.1457 or g.3629.peg.1218 or (g.3629.peg.1601 or g.3629.peg.1979) or g.3629.peg.1842 or (g.3629.peg.1195 or g.3629.peg.1247 or g.3629.peg.1086 or g.3629.peg.778 or g.3629.peg.638 or g.3629.peg.1591)

68. Glycyl-L-proline transport via ABC system (GLYPROabc)
   ATP [cytosol] + Glycylproline [extracellular space] + H2O [cytosol] -> ADP [cytosol] + Glycylproline [cytosol] + H+ [cytosol] + phosphate [cytosol]
   Genes: g.3629.peg.1457 or g.3629.peg.1218 or (g.3629.peg.1601 or g.3629.peg.1979) or g.3629.peg.1842 or (g.3629.peg.1591 or g.3629.peg.638 or g.3629.peg.778 or g.3629.peg.1086 or g.3629.peg.1247 or g.3629.peg.1195)

69. Glycyl-L-tyrosine transport via ABC system (GLYTYRabc)
   ATP [cytosol] + Glycyl-L-tyrosine [extracellular space] + H2O [cytosol] -> ADP [cytosol] + Glycyl-L-tyrosine [cytosol] + H+ [cytosol] + phosphate [cytosol]
   Genes: g.3629.peg.1457 or g.3629.peg.1218 or (g.3629.peg.1979 or g.3629.peg.1601) or g.3629.peg.1842 or (g.3629.peg.1247 or g.3629.peg.1195 or g.3629.peg.1086 or g.3629.peg.778 or g.3629.peg.638 or g.3629.peg.1591)

70. Glycine Reversible Transport via Proton Symport (GLYt2r)
   Glycine [extracellular space] + H+ [extracellular space] <-> Glycine [cytosol] + H+ [cytosol]

71. Transport of Guanine (GUAt)
   Guanine [extracellular space] <-> Guanine [cytosol]

72. guanine transport in via proton symport (GUAt2)
   Guanine [extracellular space] + H+ [extracellular space] -> Guanine [cytosol] + H+ [cytosol]

73. H2O Transport via Diffusion (H2Ot)
   H2O [extracellular space] <-> H2O [cytosol]
   Genes: unknown gene

74. Heme transport via ABC system (HEMEti), EC 3.6.3.41
   ATP [cytosol] + H2O [cytosol] + Protoheme [extracellular space] -> ADP [cytosol] + H+ [cytosol] + Protoheme [cytosol] + phosphate [cytosol]
   Genes: unknown gene

75. Histamine transport out via proton symport (HISTAt2)
   H+ [cytosol] + histamium [cytosol] -> H+ [extracellular space] + histamium [extracellular space]

76. L-histidine reversible transport via proton symport (HISt2r)
   H+ [extracellular space] + L-histidine [extracellular space] <-> H+ [cytosol] + L-histidine [cytosol]

77. L-isoleucine transport via ABC system (ILEabc)
   ATP [cytosol] + H2O [cytosol] + L-isoleucine [extracellular space] -> ADP [cytosol] + H+ [cytosol] + L-isoleucine [cytosol] + phosphate [cytosol]
   Genes: g.3629.peg.1989 or g.3629.peg.1967 or g.3629.peg.1335 or g.3629.peg.1467 or g.3629.peg.1093

78. L-isoleucine reversible transport via proton symport (ILEt2r)
   H+ [extracellular space] + L-isoleucine [extracellular space] <-> H+ [cytosol] + L-isoleucine [cytosol]
   Genes: g.3629.peg.1328

79. Transport of Inosine (Diffusion) (INSt)
   Inosine [extracellular space] <-> Inosine [cytosol]

80. Lactose transport via PEP:Pyr PTS (LACpts)
   Lactose [extracellular space] + Phosphoenolpyruvate [cytosol] -> Lactose 6-phosphate [cytosol] + pyruvate [cytosol]
   Genes: g.3629.peg.1449 or g.3629.peg.1025 or g.3629.peg.1449

81. L-leucine transport via ABC system (LEUabc)
   ATP [cytosol] + H2O [cytosol] + L-leucine [extracellular space] -> ADP [cytosol] + H+ [cytosol] + L-leucine [cytosol] + phosphate [cytosol]
   Genes: g.3629.peg.1989 or g.3629.peg.1967 or g.3629.peg.1335 or g.3629.peg.1467 or g.3629.peg.1093

82. L-leucine reversible transport via proton symport (LEUt2r)
   H+ [extracellular space] + L-leucine [extracellular space] <-> H+ [cytosol] + L-leucine [cytosol]
   Genes: g.3629.peg.1328

83. L-lysine reversible transport via proton symport (LYSt2r)
   H+ [extracellular space] + L-lysinium(1+) [extracellular space] <-> H+ [cytosol] + L-lysinium(1+) [cytosol]

84. L-Lactate Reversible Transport via Proton Symport (L_LACt2r)
   H+ [extracellular space] + (S)-lactate [extracellular space] <-> H+ [cytosol] + (S)-lactate [cytosol]

85. maltohexaose transport via ABC system (MALTHXabc)
   ATP [cytosol] + H2O [cytosol] + Maltohexaose [extracellular space] -> ADP [cytosol] + H+ [cytosol] + Maltohexaose [cytosol] + phosphate [cytosol]
   Genes: g.3629.peg.573 or g.3629.peg.460 or g.3629.peg.154

86. Maltotriose transport via ABC system (MALTTRabc), EC 3.6.3
   ATP [cytosol] + H2O [cytosol] + maltotriose [extracellular space] -> ADP [cytosol] + H+ [cytosol] + maltotriose [cytosol] + phosphate [cytosol]
   Genes: unknown gene and g.3629.peg.460 and g.3629.peg.154 and g.3629.peg.573

87. maltose transport via ABC system (MALTabc), EC 3.6.3.19
   ATP [cytosol] + H2O [cytosol] + Maltose [extracellular space] -> ADP [cytosol] + H+ [cytosol] + Maltose [cytosol] + phosphate [cytosol]
   Genes: (g.3629.peg.811 and (g.3629.peg.583 or g.3629.peg.908) and g.3629.peg.1) or g.3629.peg.179 or (g.3629.peg.460 and g.3629.peg.154 and g.3629.peg.573)

88. maltose transport via PEP:Pyr PTS (MALTpts)
   Maltose [extracellular space] + Phosphoenolpyruvate [cytosol] -> Maltose 6-phosphate [cytosol] + pyruvate [cytosol]
   Genes: g.3629.peg.211 and g.3629.peg.202 and unknown gene and g.3629.peg.202

89. D-mannose transport via PEP:Pyr PTS (MANpts)
   D-Mannose [extracellular space] + Phosphoenolpyruvate [cytosol] -> D-Mannose 6-phosphate [cytosol] + pyruvate [cytosol]
   Genes: g.3629.peg.511 or (g.3629.peg.344 and unknown gene and g.3629.peg.211 and g.3629.peg.344 and g.3629.peg.170)

90. L-methionyl-L-alanine transport via ABC system (METALAabc)
   ATP [cytosol] + H2O [cytosol] + L-methionyl-L-alanine [extracellular space] -> ADP [cytosol] + H+ [cytosol] + L-methionyl-L-alanine [cytosol] + phosphate [cytosol]
   Genes: g.3629.peg.1457 or g.3629.peg.1218 or (g.3629.peg.1601 or g.3629.peg.1979) or g.3629.peg.1842 or (g.3629.peg.1195 or g.3629.peg.1247 or g.3629.peg.1086 or g.3629.peg.638 or g.3629.peg.778 or g.3629.peg.1591)

91. D-methionine transport via ABC system (METDabc)
   ATP [cytosol] + H2O [cytosol] + D-Methionine [extracellular space] -> ADP [cytosol] + H+ [cytosol] + D-Methionine [cytosol] + phosphate [cytosol]
   Genes: unknown gene and g.3629.peg.62 and g.3629.peg.88

92. L-methionine S-oxide transport via ABC system (METSOX1abc)
   ATP [cytosol] + H2O [cytosol] + L-Methionine Sulfoxide [extracellular space] -> ADP [cytosol] + H+ [cytosol] + L-Methionine Sulfoxide [cytosol] + phosphate [cytosol]
   Genes: unknown gene and g.3629.peg.62 and g.3629.peg.88

93. L-methionine-S-oxide reductase, reversible (METSOXR1r)
   L-Methionine Sulfoxide + Reduced thioredoxin <-> H2O + L-methionine + Oxidized thioredoxin  (cytosol)
   Genes: g.3629.peg.55 or g.3629.peg.1809

94. L-methionine reversible transport via proton symport (METt2r)
   H+ [extracellular space] + L-methionine [extracellular space] <-> H+ [cytosol] + L-methionine [cytosol]

95. L-methionine R-oxide transport via ABC system (METSOX2abc)
   ATP [cytosol] + H2O [cytosol] + L-methionine-R-sulfoxide [extracellular space] -> ADP [cytosol] + H+ [cytosol] + L-methionine-R-sulfoxide [cytosol] + phosphate [cytosol]
   Genes: g.3629.peg.88 and g.3629.peg.62 and unknown gene

96. L-methionine transport via ABC system (METabc)
   ATP [cytosol] + H2O [cytosol] + L-methionine [extracellular space] -> ADP [cytosol] + H+ [cytosol] + L-methionine [cytosol] + phosphate [cytosol]
   Genes: g.3629.peg.62 and unknown gene and g.3629.peg.88

97. Menaquinone Secretion/ Uptake (Menaquinone 8) (MK8t)
   Menaquinone 8 [cytosol] <-> Menaquinone 8 [extracellular space]

98. mannitol transport via PEP:Pyr PTS (MNLpts)
   D-Mannitol [extracellular space] + Phosphoenolpyruvate [cytosol] -> D-Mannitol 1-phosphate [cytosol] + pyruvate [cytosol]
   Genes: unknown gene and g.3629.peg.211 and unknown genes

99. manganese transport via ABC system (MNabc), EC 3.6.3.35
   ATP [cytosol] + H2O [cytosol] + Mn2+ [extracellular space] -> ADP [cytosol] + H+ [cytosol] + Mn2+ [cytosol] + phosphate [cytosol]
   Genes: g.3629.peg.372 and g.3629.peg.685 and unknown genes

100. manganese transport in via proton symport (MNt2)
   H+ [extracellular space] + Mn2+ [extracellular space] -> H+ [cytosol] + Mn2+ [cytosol]
   Genes: g.3629.peg.0

101. Nicotinic acid transport by proton symport reversible (NACt2r)
   H+ [cytosol] + Nicotinate [cytosol] <-> H+ [extracellular space] + Nicotinate [extracellular space]

102. Sodium Proton Antiporter (H:Na Is 1:1) (NAt3_1)
   H+ [extracellular space] + Sodium [cytosol] <-> H+ [cytosol] + Sodium [extracellular space]
   Genes: g.3629.peg.108 or (unknown gene and g.3629.peg.108)

103. Transport of Ammonium ion (NH4tb)
   Ammonium [extracellular space] <-> Ammonium [cytosol]

104. NMN permease (NMNP)
   NMN [extracellular space] -> NMN [cytosol]
   Genes: g.3629.peg.997

105. nitrate transport in via nitrite antiport (NO3t7)
   Nitrite [cytosol] + Nitrate [extracellular space] -> Nitrite [extracellular space] + Nitrate [cytosol]

106. O2 Transport (Diffusion) (O2t)
   O2 [extracellular space] <-> O2 [cytosol]
   Genes: unknown gene

107. L-phenylalanine reversible transport via proton symport (PHEt2r)
   H+ [extracellular space] + L-phenylalanine [extracellular space] <-> H+ [cytosol] + L-phenylalanine [cytosol]

108. phosphate transport via ABC system (PIabc), EC 3.6.3.27
   ATP [cytosol] + H2O [cytosol] + phosphate [extracellular space] -> ADP [cytosol] + H+ [cytosol] + 2 phosphate [cytosol]
   Genes: (g.3629.peg.1308 or g.3629.peg.1691) and g.3629.peg.1549 and g.3629.peg.1052 and g.3629.peg.1321

109. PIt7ir
   3 Sodium [extracellular space] + phosphate [extracellular space] -> 3 Sodium [cytosol] + phosphate [cytosol]
   Genes: g.3629.peg.931

110. Pantothenate transport via ECF transporter (PNTOabc)
   ATP [cytosol] + H2O [cytosol] + (R)-Pantothenate [extracellular space] -> ADP [cytosol] + H+ [cytosol] + phosphate [cytosol] + (R)-Pantothenate [cytosol]

111. propionate transporter, irreversible (PPAt2)
   propionate [cytosol] -> propionate [extracellular space]

112. L-proline transport via ABC system (PROabc)
   ATP [cytosol] + H2O [cytosol] + L-proline [extracellular space] -> ADP [cytosol] + H+ [cytosol] + phosphate [cytosol] + L-proline [cytosol]
   Genes: g.3629.peg.1445 or g.3629.peg.1067

113. L-Proline Reversible Transport via Proton Symport (PROt2r)
   H+ [extracellular space] + L-proline [extracellular space] <-> H+ [cytosol] + L-proline [cytosol]

114. Putrescine-ABC transport (PTRCabc), EC 3.6.3.31
   ATP [cytosol] + H2O [cytosol] + Putrescine [extracellular space] -> ADP [cytosol] + H+ [cytosol] + phosphate [cytosol] + Putrescine [cytosol]
   Genes: unknown genes and g.3629.peg.1007 and g.3629.peg.1255 and g.3629.peg.1391 and g.3629.peg.1566 and unknown gene

115. Pyridoxamine transport via ECF transporter (PYDAMabc)
   ATP [cytosol] + H2O [cytosol] + Pyridoxamine [extracellular space] -> ADP [cytosol] + H+ [cytosol] + phosphate [cytosol] + Pyridoxamine [cytosol]

116. Pyridoxine transport via ECF transporter (PYDXNabc)
   ATP [cytosol] + H2O [cytosol] + Pyridoxine [extracellular space] -> ADP [cytosol] + H+ [cytosol] + phosphate [cytosol] + Pyridoxine [cytosol]

117. Pyridoxal transport via ECF transporter (PYDXabc)
   ATP [cytosol] + H2O [cytosol] + Pyridoxal [extracellular space] -> ADP [cytosol] + H+ [cytosol] + phosphate [cytosol] + Pyridoxal [cytosol]

118. Ubiquinone-8 uptake via ABC transporter (Q8abc)
   ATP [cytosol] + H2O [cytosol] + Ubiquinone-8 [extracellular space] -> ADP [cytosol] + H+ [cytosol] + phosphate [cytosol] + Ubiquinone-8 [cytosol]

119. riboflavin transport in via proton symport reversible (RIBFLVt2r)
   H+ [extracellular space] + Riboflavin [extracellular space] <-> H+ [cytosol] + Riboflavin [cytosol]
   Genes: g.3629.peg.507

120. salicin transport via PEP:Pyr PTS (SALCpts)
   Phosphoenolpyruvate [cytosol] + Salicin [extracellular space] -> pyruvate [cytosol] + Salicin 6-phosphate [cytosol]
   Genes: unknown gene and g.3629.peg.211 and unknown genes

121. D sorbitol transport via PEPPyr PTS (SBTpts)
   Phosphoenolpyruvate [cytosol] + D-glucitol [extracellular space] -> pyruvate [cytosol] + D-Sorbitol 6-phosphate [cytosol]
   Genes: unknown genes and g.3629.peg.211

122. L-serine reversible transport via proton symport (SERt2r)
   H+ [extracellular space] + L-serine [extracellular space] <-> H+ [cytosol] + L-serine [cytosol]

123. Siroheme transport via ABC system (SHEMEabc)
   ATP [cytosol] + H2O [cytosol] + Siroheme [extracellular space] -> ADP [cytosol] + H+ [cytosol] + phosphate [cytosol] + Siroheme [cytosol]

124. sulfate transport in via proton symport (SO4t2)
   H+ [extracellular space] + sulfate [extracellular space] <-> H+ [cytosol] + sulfate [cytosol]
   Genes: unknown gene

125. spermidine transport via ABC system (SPMDabc), EC 3.6.3.31
   ATP [cytosol] + H2O [cytosol] + Spermidine [extracellular space] -> ADP [cytosol] + H+ [cytosol] + phosphate [cytosol] + Spermidine [cytosol]
   Genes: unknown gene and g.3629.peg.1007 and unknown genes and g.3629.peg.1255 and g.3629.peg.1566 and g.3629.peg.1391

126. Dopamine transport out via proton symport (SRTNt2)
   H+ [cytosol] + serotonin(1+) [cytosol] -> H+ [extracellular space] + serotonin(1+) [extracellular space]

127. succinate transport via proton symport (SUCCt2r)
   H+ [extracellular space] + Succinate [extracellular space] <-> H+ [cytosol] + Succinate [cytosol]

128. sucrose transport via PEP:Pyr PTS (SUCpts)
   Phosphoenolpyruvate [cytosol] + Sucrose [extracellular space] -> pyruvate [cytosol] + Sucrose 6-phosphate [cytosol]
   Genes: unknown gene and g.3629.peg.211 and g.3629.peg.1735 and g.3629.peg.1735

129. Thymidine Transport in via Proton Symport Reversible (THMDt2r)
   H+ [extracellular space] + Thymidine [extracellular space] <-> H+ [cytosol] + Thymidine [cytosol]

130. Thiamine Transport in via Proton Antiport (THMt3)
   H+ [cytosol] + Thiamin [extracellular space] <-> H+ [extracellular space] + Thiamin [cytosol]
   Genes: unknown gene

131. L-threonine reversible transport via proton symport (THRt2r)
   H+ [extracellular space] + L-threonine [extracellular space] <-> H+ [cytosol] + L-threonine [cytosol]

132. trehalose transport via PEP:Pyr PTS (TREpts), EC 2.7.1.69
   Phosphoenolpyruvate [cytosol] + Trehalose [extracellular space] -> pyruvate [cytosol] + alpha,alpha-Trehalose 6-phosphate [cytosol]
   Genes: unknown gene and g.3629.peg.211 and unknown genes

133. Tryptamine transport out via proton symport (TRYPTAt2)
   H+ [cytosol] + tryptaminium [cytosol] -> H+ [extracellular space] + tryptaminium [extracellular space]

134. Tyramine transport in via proton symport reversible (TYMt2r)
   H+ [extracellular space] + tyraminium [extracellular space] <-> H+ [cytosol] + tyraminium [cytosol]

135. L-tyrosine reversible transport via proton symport (TYRt2r)
   H+ [extracellular space] + L-tyrosine [extracellular space] <-> H+ [cytosol] + L-tyrosine [cytosol]

136. uracil transport in via proton symport (URAt2)
   H+ [extracellular space] + uracil [extracellular space] -> H+ [cytosol] + uracil [cytosol]
   Genes: g.3629.peg.236

137. Uridine Transport in via Proton Symport Reversible (URIt2r)
   H+ [extracellular space] + Uridine [extracellular space] <-> H+ [cytosol] + Uridine [cytosol]

138. L-valine transport via ABC system (VALabc)
   ATP [cytosol] + H2O [cytosol] + L-valine [extracellular space] -> ADP [cytosol] + H+ [cytosol] + phosphate [cytosol] + L-valine [cytosol]
   Genes: g.3629.peg.1989 or g.3629.peg.1967 or g.3629.peg.1335 or g.3629.peg.1467 or g.3629.peg.1093

139. L-valine reversible transport via proton symport (VALt2r)
   H+ [extracellular space] + L-valine [extracellular space] <-> H+ [cytosol] + L-valine [cytosol]
   Genes: g.3629.peg.1328

140. xanthine transport in via proton symport (XANt2)
   H+ [extracellular space] + Xanthine [extracellular space] -> H+ [cytosol] + Xanthine [cytosol]
   Genes: g.3629.peg.1313

141. Major Facilitator(MFS) TCDB:2.A.1.14.6 (r2137)
   Chloride [extracellular space] <-> Chloride [cytosol]
   Genes: g.3629.peg.1035 or g.3629.peg.1683

142. cadmium transport out via antiport, reversible (CD2t6r)
   Cadmium [cytosol] + H+ [extracellular space] + potassium [extracellular space] <-> Cadmium [extracellular space] + H+ [cytosol] + potassium [cytosol]
   Genes: g.3629.peg.1560

143. potassium transport via uniport reversible (facilitated diffusion) (Kt1r)
   potassium [extracellular space] <-> potassium [cytosol]
   Genes: g.3629.peg.390

144. potassium proton antiporter irreversible (Kt3)
   H+ [extracellular space] + potassium [cytosol] -> H+ [cytosol] + potassium [extracellular space]
   Genes: g.3629.peg.1452 or g.3629.peg.392 or (g.3629.peg.259 or g.3629.peg.1361)

145. Zinc transport out via antiport (ZN2t4)
   H+ [extracellular space] + potassium [extracellular space] + Zinc [cytosol] <-> H+ [cytosol] + potassium [cytosol] + Zinc [extracellular space]
   Genes: g.3629.peg.1560

146. zinc transport via ABC system (ZNabc), EC 3.6.3.5
   ATP [cytosol] + H2O [cytosol] + Zinc [extracellular space] -> ADP [cytosol] + H+ [cytosol] + phosphate [cytosol] + Zinc [cytosol]
   Genes: g.3629.peg.606 and g.3629.peg.212 and unknown gene

147. cobalt transport in/out via permease (no H+) (COBALTt5)
   Co2+ [cytosol] <-> Co2+ [extracellular space]
   Genes: g.3629.peg.478 or g.3629.peg.1884

148. Cobalt transport via ABC system (Coabc)
   ATP [cytosol] + Co2+ [extracellular space] + H2O [cytosol] -> ADP [cytosol] + Co2+ [cytosol] + H+ [cytosol] + phosphate [cytosol]

149. Copper transport via ABC system (Cuabc), EC 3.6.3.4
   ATP [cytosol] + Cu2+ [extracellular space] + H2O [cytosol] -> ADP [cytosol] + Cu2+ [cytosol] + H+ [cytosol] + phosphate [cytosol]
   Genes: g.3629.peg.986

150. Copper export via ATPase (Cut1), EC 3.6.3, 3.6.3.4
   ATP [cytosol] + Cu2+ [cytosol] + H2O [cytosol] -> ADP [cytosol] + Cu2+ [extracellular space] + H+ [cytosol] + phosphate [cytosol]
   Genes: g.3629.peg.986

151. magnesium transport via ABC system (MG2abc), EC 3.6.3.2
   ATP [cytosol] + H2O [cytosol] + magnesium [extracellular space] -> ADP [cytosol] + H+ [cytosol] + magnesium [cytosol] + phosphate [cytosol]
   Genes: unknown gene

152. magnesium transport in/out via permease (no H+) (MGt5)
   magnesium [cytosol] <-> magnesium [extracellular space]
   Genes: g.3629.peg.478 or g.3629.peg.1884

Genes: g.3629.peg.211, g.3629.peg.1457, g.3629.peg.1218, g.3629.peg.1979, g.3629.peg.1601, g.3629.peg.1842, g.3629.peg.1247, g.3629.peg.1195, g.3629.peg.1086, g.3629.peg.638, g.3629.peg.778, g.3629.peg.1591, g.3629.peg.1, g.3629.peg.908, g.3629.peg.583, g.3629.peg.811, g.3629.peg.179, g.3629.peg.1639, g.3629.peg.1920, g.3629.peg.1560, g.3629.peg.361, g.3629.peg.302, g.3629.peg.665, g.3629.peg.478, g.3629.peg.1884, g.3629.peg.608, g.3629.peg.986, g.3629.peg.1318, g.3629.peg.349, g.3629.peg.1121, g.3629.peg.1223, g.3629.peg.1179, g.3629.peg.202, g.3629.peg.1445, g.3629.peg.1067, g.3629.peg.1092, g.3629.peg.1499, g.3629.peg.1989, g.3629.peg.1967, g.3629.peg.1335, g.3629.peg.1467, g.3629.peg.1093, g.3629.peg.1328, g.3629.peg.390, g.3629.peg.1452, g.3629.peg.392, g.3629.peg.259, g.3629.peg.1361, g.3629.peg.1449, g.3629.peg.1025, g.3629.peg.573, g.3629.peg.460, g.3629.peg.154, g.3629.peg.511, g.3629.peg.344, g.3629.peg.170, g.3629.peg.62, g.3629.peg.88, g.3629.peg.55, g.3629.peg.1809, g.3629.peg.372, g.3629.peg.685, g.3629.peg.0, g.3629.peg.108, g.3629.peg.997, g.3629.peg.1308, g.3629.peg.1691, g.3629.peg.1549, g.3629.peg.1052, g.3629.peg.1321, g.3629.peg.931, g.3629.peg.1007, g.3629.peg.1255, g.3629.peg.1391, g.3629.peg.1566, g.3629.peg.507, g.3629.peg.1735, g.3629.peg.236, g.3629.peg.1313, g.3629.peg.606, g.3629.peg.212, g.3629.peg.652, g.3629.peg.1035, g.3629.peg.1683